Nicotinate and nicotinamide metabolism - Rhodococcus sp. PBTS 1
KEGG pathway rhu00760
Organism: Rhodococcus sp. PBTS 1 (Prokaryotes > Bacteria > Actinomycetota > Rhodococcus)
Projected from a reference pathway through KEGG orthologs, so not all of it need apply to this organism.
Class: Metabolism > Metabolism of cofactors and vitamins

NAD biosynthesis, aspartate => quinolinate => NAD (module M00115, complete in this genome):
(1) L-Aspartate => Iminoaspartate. L-Aspartate + Oxygen <=> Iminoaspartate + Hydrogen peroxide (R00481, EC 1.4.3.16). Catalysed by L-aspartate oxidase: nadB (A3Q40_01926).
(2) Iminoaspartate => Quinolinate. Quinolinate + 2 H2O + Orthophosphate <=> Iminoaspartate + Glycerone phosphate (R04292, EC 2.5.1.72). Catalysed by quinolinate synthase: nadA (A3Q40_01927).
(3) Quinolinate => Nicotinate D-ribonucleotide. Nicotinate D-ribonucleotide + Diphosphate + CO2 <=> Quinolinate + 5-Phospho-alpha-D-ribose 1-diphosphate (R03348, EC 2.4.2.19). Catalysed by nicotinate-nucleotide pyrophosphorylase (carboxylating): nadC (A3Q40_01925).
(4) Nicotinate D-ribonucleotide <=> Deamino-NAD+. ATP + Nicotinate D-ribonucleotide <=> Diphosphate + Deamino-NAD+ (R03005, EC 2.7.7.18). Catalysed by nicotinate-nucleotide adenylyltransferase: nadD (A3Q40_01031).
(5) Deamino-NAD+ => NAD+. ATP + Deamino-NAD+ + Ammonia <=> AMP + Diphosphate + NAD+ (R00189, EC 6.3.1.5). Catalysed by NAD+ synthase: nadE (A3Q40_02428).

Further reactions:
  Maleamate => Maleic acid. Maleic acid + Ammonia <=> Maleamate + H2O (R03540, EC 3.5.1.107). Catalysed by maleamate amidohydrolase: nicF_2 (A3Q40_03847).
  Succinate semialdehyde => Succinate. Succinate semialdehyde + NAD+ + H2O <=> Succinate + NADH + H+ (R00713, EC 1.2.1.16). Catalysed by succinate-semialdehyde dehydrogenase / glutarate-semialdehyde dehydrogenase: gabD2_2 (A3Q40_03701), gabD1 (A3Q40_03310), sad (A3Q40_02638).
  Succinate semialdehyde => Succinate. Succinate semialdehyde + NADP+ + H2O <=> Succinate + NADPH + H+ (R00714, EC 1.2.1.16, 1.2.1.79). Catalysed by succinate-semialdehyde dehydrogenase / glutarate-semialdehyde dehydrogenase: gabD2_2, gabD1, sad.
  Nicotinate D-ribonucleotide <=> Nicotinate. Nicotinate D-ribonucleotide + Diphosphate + ADP + Orthophosphate <=> Nicotinate + 5-Phospho-alpha-D-ribose 1-diphosphate + ATP + H2O + H+ (R01724, EC 6.3.4.21). Catalysed by nicotinate phosphoribosyltransferase: pncB1 (A3Q40_00843).
  Nicotinate D-ribonucleotide => Nicotinate D-ribonucleoside. Nicotinate D-ribonucleotide + H2O <=> Nicotinate D-ribonucleoside + Orthophosphate (R03346, EC 3.1.3.5). Catalysed by 5'-nucleotidase: nagD (A3Q40_00086); 5'/3'-nucleotidase: surE (A3Q40_02153).
  Nicotinate D-ribonucleoside <=> Nicotinate. Nicotinate D-ribonucleoside + Orthophosphate <=> Nicotinate + alpha-D-Ribose 1-phosphate + H+ (R02295, EC 2.4.2.1). Catalysed by purine-nucleoside phosphorylase: punA (A3Q40_02085).
  Deamino-NAD+ => Nicotinate D-ribonucleotide. Deamino-NAD+ + H2O <=> AMP + Nicotinate D-ribonucleotide (R03004, EC 3.6.1.22, 3.6.1.9). Catalysed by NAD+ diphosphatase: nudC (A3Q40_01966); nucleoside triphosphate diphosphatase: mazG (A3Q40_02524).
  Nicotinamide => Nicotinate. Nicotinamide + H2O <=> Nicotinate + Ammonia (R01268, EC 3.5.1.19). Catalysed by nicotinamidase/pyrazinamidase: nicF_1 (A3Q40_00842).
  NAD+ => Nicotinamide D-ribonucleotide. NAD+ + H2O <=> AMP + Nicotinamide D-ribonucleotide (R00103, EC 3.6.1.22, 3.6.1.9). Catalysed by NAD+ diphosphatase: nudC; nucleoside triphosphate diphosphatase: mazG.
  Nicotinamide D-ribonucleotide <=> NAD+. ATP + Nicotinamide D-ribonucleotide <=> Diphosphate + NAD+ (R00137, EC 2.7.7.18). Catalysed by nicotinate-nucleotide adenylyltransferase: nadD.
  NAD+ => NADP+. ATP + NAD+ <=> ADP + NADP+ (R00104, EC 2.7.1.23). Catalysed by NAD+ kinase: ppnK (A3Q40_01843).
  NAD+ => Nicotinamide. NAD+ + Histone N6-acetyl-L-lysine + H2O <=> Nicotinamide + Histone-L-lysine + O-Acetyl-ADP-ribose + H+ (R10633, EC 2.3.1.286). Catalysed by NAD-dependent protein deacetylase/lipoamidase: cobB_1 (A3Q40_00765).
  NAD+ => Nicotinamide. NAD+ + Protein N6-acetyl-L-lysine + H2O <=> Nicotinamide + Protein lysine + O-Acetyl-ADP-ribose + H+ (R10634, EC 2.3.1.286). Catalysed by NAD-dependent protein deacetylase/lipoamidase: cobB_1.
  NAD+ <=> NADP+. NADPH + NAD+ + H+ <=> NADP+ + NADH + H+ (R13176, EC 7.1.1.1). Catalysed by proton-translocating NAD(P)+ transhydrogenase subunit alpha: pntAA (A3Q40_00766), pntA (A3Q40_00767); proton-translocating NAD(P)+ transhydrogenase subunit beta: pntB (A3Q40_00768).
  Nicotinamide D-ribonucleotide => Nicotinate D-ribonucleotide. Nicotinamide D-ribonucleotide + H2O <=> Nicotinate D-ribonucleotide + Ammonia (R02322, EC 3.5.1.42). Catalysed by nicotinamide-nucleotide amidase: cinA_2 (A3Q40_02427).
  Nicotinamide D-ribonucleotide => Nicotinamide-beta-riboside. Nicotinamide D-ribonucleotide + H2O <=> Nicotinamide-beta-riboside + Orthophosphate (R02323, EC 3.1.3.5). Catalysed by 5'-nucleotidase: nagD; 5'/3'-nucleotidase: surE.
  Nicotinamide-beta-riboside <=> Nicotinamide. Nicotinamide-beta-riboside + Orthophosphate <=> Nicotinamide + alpha-D-Ribose 1-phosphate (R02294, EC 2.4.2.1). Catalysed by purine-nucleoside phosphorylase: punA.

Modules complete in this genome:
  NAD biosynthesis, aspartate => quinolinate => NAD (M00115)
